One subsystem of AGORA2 Streptococcus sanguinis SK72, a genome-scale metabolic model of Streptococcus sanguinis SK72, version 2.01: 7 reactions and 16 genes.

1. (2E,6E)-farnesyl-diphosphate diphosphate-lyase(alpha-farnesene-forming)
   Farnesyl diphosphate <=> alpha-Farnesene + Diphosphate  (cytosol)
   Genes: HMPREF9381_RS05000 or WP_002904881.1

2. Hydroxymethylglutaryl CoA reductase (ir), EC 1.1.1.88
   2 H+ + Hydroxymethylglutaryl-CoA + 2 NADH => CoA + (R)-mevalonate + 2 NAD+  (cytosol)
   Genes: HMPREF9381_RS10360

3. Mevalonate Kinase (ATP) Cytosol
   ATP + (R)-mevalonate => (R)-5-phosphonatomevalonate(3-) + ADP + H+  (cytosol)
   Genes: (WP_002903731.1 or HMPREF9381_RS10380) or (HMPREF9381_RS09825 or WP_002903843.1)

4. Phosphomevalonate Kinase, Cytosol
   (R)-5-phosphonatomevalonate(3-) + ATP => (R)-5-Diphosphomevalonate + ADP  (cytosol)
   Genes: WP_002903734.1 or HMPREF9381_RS10370

5. Diphosphomevalonate Decarboxylase, Cytosol
   (R)-5-Diphosphomevalonate + ATP => ADP + CO2 + Isopentenyl diphosphate + phosphate  (cytosol)
   Genes: (HMPREF9381_RS10375 or WP_002903732.1) or (WP_002905419.1 or WP_002905416.1)

6. Isopentenyl-Diphosphate D-Isomerase, EC 5.3.3.2
   Isopentenyl diphosphate <=> Dimethylallyl diphosphate  (cytosol)
   Genes: HMPREF9381_RS10365

7. Hydroxymethylglutaryl CoA synthase, EC 2.3.3.10
   CoA + H+ + Hydroxymethylglutaryl-CoA <=> Acetoacetyl-CoA + Acetyl-CoA + H2O  (cytosol)
   Genes: WP_002903740.1 or HMPREF9381_RS10355

Genes: HMPREF9381_RS10375, WP_002903732.1, WP_002905419.1, WP_002905416.1, HMPREF9381_RS05000, WP_002904881.1, HMPREF9381_RS10360, WP_002903740.1, HMPREF9381_RS10355, HMPREF9381_RS10365, WP_002903731.1, HMPREF9381_RS10380, HMPREF9381_RS09825, WP_002903843.1, WP_002903734.1, HMPREF9381_RS10370

Subsystem: Squalene and cholesterol synthesis